One subsystem of Result_Y_pestis_iPC815 (ankueken/SCC), a genome-scale metabolic model of an organism or community that the file does not name: 10 reactions and 16 genes.

1. fumarate reductase
   Menaquinol 8 + Fumarate -> Succinate + Menaquinone 8  (cytosol)
   Genes: ((YPO0357 and YPO0358) and YPO0359) and YPO0360

2. succinyl-CoA synthetase (ADP-forming), EC 6.2.1.5
   Succinate + ATP + CoA <-> Phosphate + ADP + Succinyl-CoA  (cytosol)
   Genes: YPO1115 and YPO1116

3. fumarate reductase, EC 1.3.99.1
   2-Demethylmenaquinol 8 + Fumarate -> Succinate + 2-Demethylmenaquinone 8  (cytosol)
   Genes: ((YPO0357 and YPO0358) and YPO0359) and YPO0360

4. fumarase, EC 4.2.1.2
   Fumarate + H2O <-> L-Malate  (cytosol)
   Genes: YPO3335 or YPO2264

5. malate dehydrogenase, EC 1.1.1.299, 1.1.1.37
   L-Malate + NAD+ <-> Oxaloacetate + NADH + H+  (cytosol)
   Genes: YPO3516

6. citrate synthase, EC 2.3.3.1, 2.3.3.16, 2.3.3.3
   Oxaloacetate + Acetyl-CoA + H2O -> Citrate + CoA + H+  (cytosol)
   Genes: YPO1108

7. aconitase (half-reaction A; Citrate hydro-lyase), EC 4.2.1.3
   Citrate <-> cis-Aconitate + H2O  (cytosol)
   Genes: YPO2221 or YPO3415

8. aconitase (half-reaction B; Isocitrate hydro-lyase), EC 4.2.1.3
   cis-Aconitate + H2O <-> Isocitrate  (cytosol)
   Genes: YPO3415 or YPO2221

9. isocitrate dehydrogenase (NADP), EC 1.1.1.42
   Isocitrate + NADP+ <-> 2-Oxoglutarate + NADPH + CO2  (cytosol)
   Genes: YPO1641

10. 2-Oxogluterate dehydrogenase, EC 1.2.1.52, 1.2.4.2, 1.8.1.4
   2-Oxoglutarate + CoA + NAD+ -> Succinyl-CoA + NADH + CO2  (cytosol)
   Genes: (YPO3417 and YPO1113) and YPO1114

Genes: YPO0357, YPO0358, YPO0359, YPO0360, YPO2221, YPO3415, YPO1108, YPO3417, YPO1113, YPO1114, YPO1115, YPO1116, YPO3335, YPO2264, YPO1641, YPO3516

Subsystem: Citric Acid Cycle